A KEGG organism pathway
Organism: Clostridium botulinum A3 Loch Maree (Prokaryotes > Bacteria > Clostridia > Clostridium)
Derived from the reference map by orthology, which does not show that the pathway is active here.

Reactions
  Nitrogen => Ammonia. 16 ATP + Nitrogen + 8 Reduced ferredoxin + 8 H+ + 16 H2O <=> 16 Orthophosphate + 16 ADP + 8 Oxidized ferredoxin + 2 Ammonia + Hydrogen (R05185, EC 1.18.6.1). Catalysed by nitrogenase iron protein NifH: nifH (CLK_0091).

Name of this pathway: Nitrogen cycle - Clostridium botulinum A3 Loch Maree
KEGG pathway cbl01310
Class: Pathway map
